EICOSANOID METABOLISM in an organism or community that the file does not name
Subsystem of 0349f526-7816-4a7d-9967-1f75dd9ff00a (blhansen/GEM_method_review), a genome-scale metabolic model of an organism or community that the file does not name. It holds 49 reactions and 26 genes.
The model file names no subsystems; reactions are grouped by the subsystem or pathway that their identifiers have in BiGG, VMH, KEGG or MetaCyc, so a group may be only a fragment of its pathway.

- arachidonate + dioxygen -> 5(S)-HPETE(1-) in the cytoplasm. Arachidonate 5-lipoxygenase (EC 1.13.11.34), encoded by HGNC:435.
- 5(S)-HPETE(1-) -> H2O + leukotriene A4(1-) in the cytoplasm. Arachidonate 5-lipoxygenase (EC 1.13.11.34), encoded by HGNC:435.
- glutathionate(1-) + leukotriene A4(1-) -> leukotriene C4(2-) in the endoplasmic reticulum. Leukotriene C4 synthase (EC 4.4.1.20), encoded by HGNC:6719 or HGNC:7063 or HGNC:7064.
- H2O + leukotriene C4(2-) <-> L-glutamate(1-) + leukotriene D4 in the endoplasmic reticulum. Gamma-glutamyltransferase 5 (EC 3.4.19.14), encoded by HGNC:4260.
- prostaglandin H2(1-) <-> prostaglandin E2(1-) in the endoplasmic reticulum. Prostaglandin E synthase (EC 5.3.99.3), encoded by HGNC:17822 or HGNC:9599.
- 12-dehydro-leukotriene B4 + glutathionate(1-) <-> 12-oxo-c-LTB3 in the mitochondrion. RE1818, encoded by HGNC:16906 or HGNC:4643 or HGNC:7061.
- 12-dehydro-leukotriene B4 + glutathionate(1-) <-> 12-oxo-c-LTB3 in the endoplasmic reticulum. RE1818, encoded by HGNC:7061 or HGNC:7063 or HGNC:7064.
- 12-dehydro-leukotriene B4 + glutathionate(1-) <-> 12-oxo-c-LTB3 in the peroxisome. RE1818, encoded by HGNC:16906.
- 6,7-dihydro-5-oxo-12-epi-leukotriene B + ATP(4-) + coenzyme A(4-) <-> 5-oxo-12(R)-hydroxy-eicosa-8E,10E,14Z-trienoyl-CoA + AMP(2-) + diphosphate(3-) in the mitochondrion. RE3335, encoded by HGNC:16496 or HGNC:16526 or HGNC:3569 or HGNC:3570 or HGNC:3571.
- 6,7-dihydro-5-oxo-12-epi-leukotriene B + ATP(4-) + coenzyme A(4-) <-> 5-oxo-12(S)-hydroxy-eicosa-8E,10E,14Z-trienoyl-CoA + AMP(2-) + diphosphate(3-) in the mitochondrion. RE3345, encoded by HGNC:16496 or HGNC:16526 or HGNC:3569 or HGNC:3570 or HGNC:3571.
- 10,11-dihydro-12-epi-leukotriene B4 + ATP(4-) + coenzyme A(4-) <-> 10,11-dihydro-LTB4-CoA + AMP(2-) + diphosphate(3-) in the mitochondrion. RE3446, encoded by HGNC:16496 or HGNC:16526 or HGNC:3569 or HGNC:3570 or HGNC:3571.
- ATP(4-) + coenzyme A(4-) + 20-hydroxy-20-oxoleukotriene B4(2-) <-> 20-CoA-20-oxo-leukotriene B4 + AMP(2-) + diphosphate(3-) in the mitochondrion. RE3562, encoded by HGNC:16496 or HGNC:16526 or HGNC:3569 or HGNC:3570 or HGNC:3571.
- 6,7-dihydro-5-oxo-12-epi-leukotriene B + ATP(4-) + coenzyme A(4-) <-> 5-oxo-12(R)-hydroxy-eicosa-8E,10E,14Z-trienoyl-CoA + AMP(2-) + diphosphate(3-) in the endoplasmic reticulum. RE3335, encoded by HGNC:10996 or HGNC:16496 or HGNC:16526 or HGNC:3569 or HGNC:3570 or HGNC:3571.
- 6,7-dihydro-5-oxo-12-epi-leukotriene B + ATP(4-) + coenzyme A(4-) <-> 5-oxo-12(S)-hydroxy-eicosa-8E,10E,14Z-trienoyl-CoA + AMP(2-) + diphosphate(3-) in the endoplasmic reticulum. RE3345, encoded by HGNC:10996 or HGNC:16496 or HGNC:16526 or HGNC:3569 or HGNC:3570 or HGNC:3571.
- 10,11-dihydro-12-epi-leukotriene B4 + ATP(4-) + coenzyme A(4-) <-> 10,11-dihydro-LTB4-CoA + AMP(2-) + diphosphate(3-) in the endoplasmic reticulum. RE3446, encoded by HGNC:10996 or HGNC:16496 or HGNC:16526 or HGNC:3569 or HGNC:3570 or HGNC:3571.
- ATP(4-) + coenzyme A(4-) + 20-hydroxy-20-oxoleukotriene B4(2-) <-> 20-CoA-20-oxo-leukotriene B4 + AMP(2-) + diphosphate(3-) in the endoplasmic reticulum. RE3562, encoded by HGNC:10996 or HGNC:16496 or HGNC:16526 or HGNC:3569 or HGNC:3570 or HGNC:3571.
- 6,7-dihydro-5-oxo-12-epi-leukotriene B + ATP(4-) + coenzyme A(4-) <-> 5-oxo-12(R)-hydroxy-eicosa-8E,10E,14Z-trienoyl-CoA + AMP(2-) + diphosphate(3-) in the peroxisome. RE3335, encoded by HGNC:10996 or HGNC:16496 or HGNC:16526 or HGNC:3569 or HGNC:3570 or HGNC:3571.
- 6,7-dihydro-5-oxo-12-epi-leukotriene B + ATP(4-) + coenzyme A(4-) <-> 5-oxo-12(S)-hydroxy-eicosa-8E,10E,14Z-trienoyl-CoA + AMP(2-) + diphosphate(3-) in the peroxisome. RE3345, encoded by HGNC:10996 or HGNC:16496 or HGNC:16526 or HGNC:3569 or HGNC:3570 or HGNC:3571.
- 10,11-dihydro-12-epi-leukotriene B4 + ATP(4-) + coenzyme A(4-) <-> 10,11-dihydro-LTB4-CoA + AMP(2-) + diphosphate(3-) in the peroxisome. RE3446, encoded by HGNC:10996 or HGNC:16496 or HGNC:16526 or HGNC:3569 or HGNC:3570 or HGNC:3571.
- ATP(4-) + coenzyme A(4-) + 20-hydroxy-20-oxoleukotriene B4(2-) <-> 20-CoA-20-oxo-leukotriene B4 + AMP(2-) + diphosphate(3-) in the peroxisome. RE3562, encoded by HGNC:10996 or HGNC:16496 or HGNC:16526 or HGNC:3569 or HGNC:3570 or HGNC:3571.
- 20-COOH-leukotriene E4 + ATP(4-) + coenzyme A(4-) <-> CoA-20-COOH-LTE4 + AMP(2-) + diphosphate(3-) in the peroxisome. RE3577, encoded by HGNC:10996 or HGNC:16496 or HGNC:16526 or HGNC:3569 or HGNC:3570 or HGNC:3571.
- 5-oxo-12(R)-hydroxy-eicosa-2E,8E,10E,14Z-tetraenoyl-CoA + H2O <-> 3(S),12(R)-dihydroxy-5-oxo-eicosa-8E,10E,14Z-trienoyl-CoA in the mitochondrion. RE3337, encoded by HGNC:3151 or HGNC:3247 or HGNC:4801 or HGNC:4803.
- 3(S),12(R)-dihydroxy-5-oxo-eicosa-8E,10E,14Z-trienoyl-CoA + NAD(1-) <-> 3,5-dioxo-12(R)-hydroxy-eicosa-8E,10E,14Z-trienoyl-CoA + H+ + NADH(2-) in the mitochondrion. RE3338, encoded by HGNC:3247 or HGNC:4799 or HGNC:4800 or HGNC:5213.
- 3,5-dioxo-12(R)-hydroxy-eicosa-8E,10E,14Z-trienoyl-CoA + coenzyme A(4-) <-> 3-oxo-10(R)-hydroxy-octadeca-6E,8E,12Z-trienoyl-CoA + acetyl-CoA(4-) in the mitochondrion. RE3336, encoded by HGNC:4801 or HGNC:4803 or HGNC:83.
- 3,5-dioxo-12(S)-hydroxy-eicosa-8E,10E,14Z-trienoyl-CoA + coenzyme A(4-) <-> 3-oxo-10(S)-hydroxy-octadeca-6E,8E,12Z-trienoyl-CoA + acetyl-CoA(4-) in the mitochondrion. RE3342, encoded by HGNC:4801 or HGNC:4803 or HGNC:83.
- 3-oxo-5(S),12(R)-dihydroxy-eicosa-8-trans-6,14-cis-trienoyl-CoA + coenzyme A(4-) <-> 3(S),10(R)-OH-octadeca-6-trans-4,12-cis-trienoyl-CoA + acetyl-CoA(4-) in the mitochondrion. RE3443, encoded by HGNC:4801 or HGNC:4803 or HGNC:83.
- 18,20-dioxo-20-CoA-leukotriene B4 + coenzyme A(4-) <-> 18-CoA-18-oxo-dinorleukotriene B4 + acetyl-CoA(4-) in the mitochondrion. RE3559, encoded by HGNC:4801 or HGNC:4803 or HGNC:83.
- 3(S),12(S)-dihydroxy-5-oxo-eicosa-8E,10E,14Z-trienoyl-CoA + NAD(1-) <-> 3,5-dioxo-12(S)-hydroxy-eicosa-8E,10E,14Z-trienoyl-CoA + H+ + NADH(2-) in the mitochondrion. RE3340, encoded by HGNC:3247 or HGNC:4799 or HGNC:4800 or HGNC:5213.
- 3(S),5(S),12(R)-trihydroxy-eicosa-8-trans-6,14-cis-trienoyl-CoA + NAD(1-) <-> 3-oxo-5(S),12(R)-dihydroxy-eicosa-8-trans-6,14-cis-trienoyl-CoA + H+ + NADH(2-) in the mitochondrion. RE3448, encoded by HGNC:3247 or HGNC:4799 or HGNC:4800 or HGNC:5213.
- 20-CoA-20-oxo-18R-hydroxyleucotriene B4 + NAD(1-) <-> 18,20-dioxo-20-CoA-leukotriene B4 + H+ + NADH(2-) in the mitochondrion. RE3564, encoded by HGNC:3247 or HGNC:4799 or HGNC:4800 or HGNC:5213.
- 3(S),12(R)-dihydroxy-5-oxo-eicosa-8E,10E,14Z-trienoyl-CoA + NAD(1-) <-> 3,5-dioxo-12(R)-hydroxy-eicosa-8E,10E,14Z-trienoyl-CoA + H+ + NADH(2-) in the cytoplasm. RE3338, encoded by HGNC:4800.
- 3(S),12(S)-dihydroxy-5-oxo-eicosa-8E,10E,14Z-trienoyl-CoA + NAD(1-) <-> 3,5-dioxo-12(S)-hydroxy-eicosa-8E,10E,14Z-trienoyl-CoA + H+ + NADH(2-) in the cytoplasm. RE3340, encoded by HGNC:4800.
- 3(S),5(S),12(R)-trihydroxy-eicosa-8-trans-6,14-cis-trienoyl-CoA + NAD(1-) <-> 3-oxo-5(S),12(R)-dihydroxy-eicosa-8-trans-6,14-cis-trienoyl-CoA + H+ + NADH(2-) in the cytoplasm. RE3448, encoded by HGNC:4800.
- 20-CoA-20-oxo-18R-hydroxyleucotriene B4 + NAD(1-) <-> 18,20-dioxo-20-CoA-leukotriene B4 + H+ + NADH(2-) in the cytoplasm. RE3564, encoded by HGNC:4800.
- 5-oxo-12(S)-hydroxy-eicosa-2E,8E,10E,14Z-tetraenoyl-CoA + H2O <-> 3(S),12(S)-dihydroxy-5-oxo-eicosa-8E,10E,14Z-trienoyl-CoA in the mitochondrion. RE3344, encoded by HGNC:3151 or HGNC:3247 or HGNC:4801 or HGNC:4803.
- 5(S),12(R)-dihydroxy-eicosa-2,8-trans-6,14-cis-tetraenoyl-CoA + H2O <-> 3(S),5(S),12(R)-trihydroxy-eicosa-8-trans-6,14-cis-trienoyl-CoA in the mitochondrion. RE3447, encoded by HGNC:3151 or HGNC:3247 or HGNC:4801 or HGNC:4803.
- PGH3 + H+ <-> prostaglandin E3 in the nucleus. RE3496, encoded by HGNC:16049.
- 5(S),6(S)-epoxy-15(R)-HEPE + H2O <-> 15-epi-lipoxin B5 in the endoplasmic reticulum. RE3500, encoded by HGNC:3401.
- 9-deoxy-delta12-PGD2 + glutathionate(1-) <-> S-(9-deoxy-delta12-PGD2)-glutathione in the mitochondrion. RE3532, encoded by HGNC:16906 or HGNC:4643 or HGNC:7061.
- 9-deoxy-delta12-PGD2 + glutathionate(1-) <-> S-(9-deoxy-delta12-PGD2)-glutathione in the endoplasmic reticulum. RE3532, encoded by HGNC:7061 or HGNC:7063 or HGNC:7064.
- prostaglandin J2 + glutathionate(1-) <-> S-(PGJ2)-glutathione in the mitochondrion. RE3533, encoded by HGNC:16906 or HGNC:4643 or HGNC:7061.
- prostaglandin J2 + glutathionate(1-) <-> S-(PGJ2)-glutathione in the endoplasmic reticulum. RE3533, encoded by HGNC:7061 or HGNC:7063 or HGNC:7064.
- delta12-Prostaglandin J2 + glutathionate(1-) <-> S-(9-deoxy-delta9,12-PGD2)-glutathione in the mitochondrion. RE3534, encoded by HGNC:16906 or HGNC:4643 or HGNC:7061.
- delta12-Prostaglandin J2 + glutathionate(1-) <-> S-(9-deoxy-delta9,12-PGD2)-glutathione in the endoplasmic reticulum. RE3534, encoded by HGNC:7061 or HGNC:7063 or HGNC:7064.
- prostaglandin A2 + glutathionate(1-) <-> S-(PGA2)-glutathione + H+ in the mitochondrion. RE3554, encoded by HGNC:16906 or HGNC:4643 or HGNC:7061.
- prostaglandin A2 + glutathionate(1-) <-> S-(PGA2)-glutathione + H+ in the endoplasmic reticulum. RE3554, encoded by HGNC:7061 or HGNC:7063 or HGNC:7064.
- prostaglandin A1(1-) + glutathionate(1-) <-> S-(PGA1)-glutathione in the mitochondrion. RE3557, encoded by HGNC:16906 or HGNC:4643 or HGNC:7061.
- prostaglandin A1(1-) + glutathionate(1-) <-> S-(PGA1)-glutathione in the endoplasmic reticulum. RE3557, encoded by HGNC:7061 or HGNC:7063 or HGNC:7064.
- 18E-20-oxo-20-CoA-LTB4 + H2O <-> 20-CoA-20-oxo-18R-hydroxyleucotriene B4 in the mitochondrion. RE3563, encoded by HGNC:3151 or HGNC:3247 or HGNC:4801 or HGNC:4803.

Genes: HGNC:435, HGNC:4260, HGNC:6719, HGNC:7063, HGNC:7064, HGNC:17822, HGNC:9599, HGNC:16906, HGNC:4643, HGNC:7061, HGNC:16496, HGNC:16526, HGNC:3569, HGNC:3570, HGNC:3571, HGNC:10996, HGNC:4801, HGNC:4803, HGNC:83, HGNC:3151, HGNC:3247, HGNC:4800, HGNC:4799, HGNC:5213, HGNC:16049, HGNC:3401